AGORA2 Helicobacter pylori Hp P 4c: Glutamate metabolism
Organism: Helicobacter pylori Hp P 4c
7 reactions and 8 genes.
Reactions are grouped by the subsystem they have in other AGORA2 strains.

1. glutamate racemase (GLUR), EC 5.1.1.3
   D-Glutamate ⇌ L-glutamate  (cytoplasm)
   Genes: 992102.3.770.peg

2. ATP:L-glutamate 1-phosphotransferase (G1PT)
   ATP + L-glutamate + H+ ⇌ ADP + L-Glutamyl 1-phosphate  (cytoplasm)
   Genes: AYS34_RS07880 or WP_000879971.1

3. Glutamine Synthetase (GLNS), EC 6.3.1.2
   ATP + L-glutamate + Ammonium → ADP + L-glutamine + H+ + phosphate  (cytoplasm)
   Genes: 992102.3.733_18.peg

4. Glutamate Decarboxylase (GLUDC), EC 4.1.1.15
   L-glutamate + H+ → 4-Aminobutanoate + CO2  (cytoplasm)
   Genes: WP_001158543.1 or AYS34_RS05510

5. glutamate dehydrogenase (NADP) (GLUDy), EC 1.4.1.4
   L-glutamate + H2O + NADP+ ⇌ 2-Oxoglutarate + H+ + NADPH + Ammonium  (cytoplasm)
   Genes: 992102.3.1102_8.peg

6. 1-pyrroline-5-carboxylate dehydrogenase (P5CD), EC 1.5.1.12
   1-Pyrroline-5-carboxylate + 2 H2O + NAD+ → L-glutamate + H+ + NADH  (cytoplasm)
   Genes: AYS34_RS01365

7. 1-pyrroline-5-carboxylate dehydrogenase (PUTA3), EC 1.5.1.12
   L-Glutamate 5-semialdehyde + H2O + NAD+ → L-glutamate + 2 H+ + NADH  (cytoplasm)
   Genes: AYS34_RS01365